AGORA2 Campylobacter coli 80352: Valine, leucine, and isoleucine metabolism
Organism: Campylobacter coli 80352
23 reactions and 18 genes.

reaction | equation | compartment | EC | gene rule | PMID
23DHMPO: (R)-2,3-Dihydroxy-3-methylpentanoate:NADP+ oxidoreductase | (R)-2,3-Dihydroxy-3-methylpentanoate + NADP+ <=> (R)-3-Hydroxy-3-methyl-2-oxopentanoate + H+ + NADPH | cytosol | 1.1.1.86 | (CCO14_RS01940 or ilvC) or (ilvC or CCO14_RS01940) | -
2AHBUTI: (S)-2-Aceto-2-hydroxybutanoate isomerase | (S)-2-Aceto-2-hydroxybutanoate <=> (R)-3-Hydroxy-3-methyl-2-oxopentanoate | cytosol | 1.1.1.86, 5.4.99.3 | (CCO14_RS01940 or ilvC) or (ilvC or CCO14_RS01940) | -
DHAD1: dihydroxy-acid dehydratase (2,3-dihydroxy-3-methylbutanoate) | (R)-2,3-Dihydroxy-3-methylbutanoate => 3-methyl-2-oxobutanoate + H2O | cytosol | 4.2.1.9 | CCO14_RS00965 or WP_002797287.1 | -
3MOBS: 3-methyl-2-oxobutanoate synthase | 3-Carboxy-3-hydroxy-4-methylpentanoate + CoA + H+ <=> 3-methyl-2-oxobutanoate + Acetyl-CoA + H2O | cytosol | 2.3.3.13, 4.1.3.12 | CCO14_RS01095 or WP_002779364.1 | -
VALTA: Valine Transaminase | 2-Oxoglutarate + L-valine <=> 3-methyl-2-oxobutanoate + L-glutamate | cytosol | 2.6.1.42, 2.6.1.6 | CCO14_RS00245 | -
ILETA: Isoleucine Transaminase | 2-Oxoglutarate + L-isoleucine <=> 3-methyl-2-oxopentanoate + L-glutamate | cytosol | 2.6.1.42 | CCO14_RS00245 | -
OIVD3: 2-oxoisovalerate dehydrogenase (acylating; 3-methyl-2-oxopentanoate) | 3-methyl-2-oxopentanoate + CoA + NAD+ => 2-methylbutanoyl-CoA(4-) + CO2 + NADH | cytosol | 1.2.1.25 | - | -
LEUTA: Leucine Transaminase | 2-Oxoglutarate + L-leucine <=> 4-methyl-2-oxopentanoate + L-glutamate | cytosol | 2.6.1.42, 2.6.1.6, 2.6.1.67 | CCO14_RS00245 | -
OIVD1r: 2-oxoisovalerate dehydrogenase (acylating; 4-methyl-2-oxopentaoate) | 4-methyl-2-oxopentanoate + CoA + NAD+ <=> CO2 + Isovaleryl-CoA + NADH | cytosol | 1.2.1.25 | - | -
DHAD2: Dihydroxy-acid dehydratase (2,3-dihydroxy-3-methylpentanoate) | (R)-2,3-Dihydroxy-3-methylpentanoate => 3-methyl-2-oxopentanoate + H2O | cytosol | 4.2.1.9 | WP_002797287.1 or CCO14_RS00965 | -
HIBD: 3 hydroxyisobutyrate dehydrogenase | 3-hydroxy-2-methylpropanoate + NAD+ => 2-methyl-3-oxopropanoate + H+ + NADH | cytosol | 1.1.1.31 | WP_002792712.1 | -
IPMD2: (2R,3S)-3-methylmalate:NAD+ oxidoreductase | D-erythro-3-Methylmalate + NAD+ => 2-Oxobutanoate + CO2 + NADH | cytosol | - | leuB or CCO14_RS01100 | -
ACHBPL: (S)-2-Aceto-2-hydroxybutanoate pyruvate-lyase (carboxylating) | 2-Oxobutanoate + Hydroxy ethyl Thiamin diphosphate <=> (S)-2-Aceto-2-hydroxybutanoate + Thiamine diphosphate | cytosol | 2.2.1.6 | (CCO14_RS07885 and (CCO14_RS07890 or ilvN)) or FOC43_RS01170 | -
ACLS_a: pyruvatethiamin diphosphate acetaldehydetransferase | H+ + Pyruvate + Thiamine diphosphate => CO2 + Hydroxy ethyl Thiamin diphosphate | cytosol | 2.2.1.6 | (CCO14_RS07885 and (ilvN or CCO14_RS07890)) or FOC43_RS01170 | -
ACLS_b: 2-Acetolactate pyruvate-lyase (carboxylating) | (S)-2-Acetolactate + Thiamine diphosphate <=> Hydroxy ethyl Thiamin diphosphate + Pyruvate | cytosol | 2.2.1.6 | ((CCO14_RS07890 or ilvN) and CCO14_RS07885) or FOC43_RS01170 | -
ACLS: acetolactate synthase | H+ + 2 Pyruvate => (S)-2-Acetolactate + CO2 | cytosol | 2.2.1.6 | FOC43_RS01170 | -
ALACI: (S)-2-Acetolactate isomerase | (S)-2-Acetolactate <=> 2-Oxo-3-hydroxyisovalerate | cytosol | 5.4.99.3, 1.1.1.86 | CCO14_RS01940 or ilvC | -
KARA3: ketol-acid reductoisomerase (2,3-dihydroxy-3-methylbutanoate) | (R)-2,3-Dihydroxy-3-methylbutanoate + NADP+ <=> 2-Oxo-3-hydroxyisovalerate + H+ + NADPH | cytosol | 1.1.1.86 | (CCO14_RS01940 or ilvC) or (ilvC or CCO14_RS01940) | -
KARA1: ketol-acid reductoisomerase (2,3-dihydroxy-3-methylbutanoate) | (R)-2,3-Dihydroxy-3-methylbutanoate + NADP+ <=> (S)-2-Acetolactate + H+ + NADPH | cytosol | 1.1.1.86 | (CCO14_RS01940 or ilvC) or (ilvC or CCO14_RS01940) | -
IPMDr: 3-isopropylmalate dehydrogenase (EC 1.1.1.85) | 3-Carboxy-2-hydroxy-4-methylpentanoate + NAD+ <=> 3-Carboxy-4-methyl-2-oxopentanoate + H+ + NADH | cytosol | 1.1.1.85 | (leuB or CCO14_RS01100) or (CCO14_RS01100 or leuB) | -
OMCDC: 2-Oxo-4-methyl-3-carboxypentanoate decarboxylation | 3-Carboxy-4-methyl-2-oxopentanoate + H+ => 4-methyl-2-oxopentanoate + CO2 | cytosol | 1.1.1.85 | CCO14_RS01100 or leuB | -
IPPMIa: 3-isopropylmalate dehydratase | 3-Carboxy-2-hydroxy-4-methylpentanoate <=> 2-Isopropylmaleate + H2O | cytosol | 4.2.1.33 | (CCO14_RS01110 or WP_002779361.1) or (CCO14_RS01105 or WP_002779362.1) or ((CCO14_RS01105 or WP_002779362.1) and (CCO14_RS01110 or WP_002779361.1)) | -
IPPMIb: 2-isopropylmalate hydratase | 2-Isopropylmaleate + H2O <=> 3-Carboxy-3-hydroxy-4-methylpentanoate | cytosol | 4.2.1.33 | (CCO14_RS01110 or WP_002779361.1) or (CCO14_RS01105 or WP_002779362.1) or ((CCO14_RS01105 or WP_002779362.1) and (WP_002779361.1 or CCO14_RS01110)) | -